# Cardiolipin Biosynthesis CL(i-12:0/a-21:0/i-13:0/i-17:0) (SMP0050550, PW051458)

Organism: Homo sapiens
Category: Disease

## Reactions
1. NADH + Dihydroxyacetone phosphate + Hydrogen Ion => NAD + Glycerol 3-phosphate; enzyme: Glycerol-3-phosphate dehydrogenase [NAD(+)], cytoplasmic (GPD1)
2. Isododecanoyl-CoA + Glycerol 3-phosphate => Coenzyme A + LPA(i-12:0/0:0); enzyme: Glycerol-3-phosphate acyltransferase 1, mitochondrial (GPAM)
3. LPA(i-12:0/0:0) + Anteisoheneicosanoyl-CoA => Coenzyme A + PA(i-12:0/a-21:0); enzyme: 1-acyl-sn-glycerol-3-phosphate acyltransferase epsilon (AGPAT5)
4. Cytidine triphosphate + PA(i-12:0/a-21:0) => CDP-DG(i-12:0/a-21:0) + Pyrophosphate; enzyme: Phosphatidate cytidylyltransferase 2 (CDS2); EC 2.7.7.41
5. CDP-DG(i-12:0/a-21:0) + Glycerol 3-phosphate => Cytidine monophosphate + PGP(i-12:0/a-21:0); enzyme: CDP-diacylglycerol--glycerol-3-phosphate 3-phosphatidyltransferase, mitochondrial (PGS1); EC 2.7.8.5
6. Water + PGP(i-12:0/a-21:0) => Phosphate + PG(i-12:0/a-21:0); enzyme: Phosphatidylglycerophosphatase and protein-tyrosine phosphatase 1 (PTPMT1)
7. CDP-DG(i-13:0/i-17:0) + PG(i-12:0/a-21:0) => Cytidine monophosphate + CL(i-12:0/a-21:0/i-13:0/i-17:0); enzyme: Cardiolipin synthase (CRLS1)

## Linked pathways
Glycolysis via Dihydroxyacetone phosphate

## Proteins
Phosphatidate cytidylyltransferase 2 (CDS2, O95674); Cardiolipin synthase (CRLS1, Q9UJA2); CDP-diacylglycerol--glycerol-3-phosphate 3-phosphatidyltransferase, mitochondrial (PGS1, Q32NB8); Glycerol-3-phosphate acyltransferase 1, mitochondrial (GPAM, Q9HCL2); Glycerol-3-phosphate dehydrogenase [NAD(+)], cytoplasmic (GPD1, P21695); Phosphatidylglycerophosphatase and protein-tyrosine phosphatase 1 (PTPMT1, Q8WUK0); 1-acyl-sn-glycerol-3-phosphate acyltransferase epsilon (AGPAT5, Q9NUQ2)

## Metabolites
Anteisoheneicosanoyl-CoA; CDP-DG(i-12:0/a-21:0); CDP-DG(i-13:0/i-17:0); CL(i-12:0/a-21:0/i-13:0/i-17:0); Coenzyme A; Cytidine monophosphate; Cytidine triphosphate; Dihydroxyacetone phosphate; Glycerol 3-phosphate; Hydrogen Ion; Isododecanoyl-CoA; LPA(i-12:0/0:0); NAD; NADH; PA(i-12:0/a-21:0); PG(i-12:0/a-21:0); PGP(i-12:0/a-21:0); Phosphate; Pyrophosphate; Water

## Summary
Cardiolipin (CL) is an important component of the inner mitochondrial membrane where it constitutes about 20% of the total lipid composition. It is essential for the optimal function of numerous enzymes that are involved in mitochondrial energy metabolism. (Wikipedia) Cardiolipin biosynthesis occurs mainly in the mitochondria, but there also exists an alternative synthesis route for CDP-diacylglycerol that takes place in the endoplasmic reticulum. This second route may supplement this pathway. All membrane-localized enzymes are coloured dark green in the image. First, dihydroxyacetone phosphate (or glycerone phosphate) from glycolysis is used by the cytosolic enzyme glycerol-3-phosphate dehydrogenase [NAD(+)] to synthesize sn-glycerol 3-phosphate. Second, the mitochondrial outer membrane enzyme glycerol-3-phosphate acyltransferase esterifies an acyl-group to the sn-1 position of sn-glycerol 3-phosphate to form 1-acyl-sn-glycerol 3-phosphate (lysophosphatidic acid or LPA). Third, the enzyme 1-acyl-sn-glycerol-3-phosphate acyltransferase converts LPA into phosphatidic acid (PA or 1,2-diacyl-sn-glycerol 3-phosphate) by esterifying an acyl-group to the sn-2 position of the glycerol backbone. PA is then transferred to the inner mitochondrial membrane to continue cardiolipin synthesis. Fourth, magnesium-dependent phosphatidate cytidylyltransferase catalyzes the conversion of PA into CDP-diacylglycerol. Fifth, CDP-diacylglycerol--glycerol-3-phosphate 3-phosphatidyltransferase synthesizes phosphatidylglycerophosphate (PGP). Sixth, phosphatidylglycerophosphatase and protein-tyrosine phosphatase dephosphorylates PGP to form phosphatidylglycerol (PG). Last, cardiolipin synthase catalyzes the synthesis of cardiolipin by transferring a phosphatidyl group from a second CDP-diacylglycerol to PG. It requires a divalent metal cation cofactor. Newly synthesized cardiolipins undergo remodeling, a process carried out by the enzyme tafazzin. A mutated tafazzin gene disrupts this post-synthetic remodeling and causes Barth syndrome (BTHS), an X-linked human disease (PMID: 16973164). BTHS patients seem to lack acyl specificity and consequently, many potential cardiolipin species can exist (PMID: 16226238).

## References
PMID 16678169, PMID 21173190, PMID 22409430, PMID 18238778, PMID 16460752, PMID 24549054, PMID 7772607, PMID 14702039, PMID 17974005